Reactions with no subsystem in Streptococcus pyogenes Alab49
Subsystem of Path2Models BMID000000142060, a genome-scale metabolic model of Streptococcus pyogenes Alab49. It holds 9 reactions and 15 genes.

1. citrate oxaloacetate-lyase (forming acetate from the pro-S carboxymethyl group of citrate) (MNXR1171_i), EC 4.1.3.6
   citrate ⇌ acetate + oxaloacetate  (intracellular)
   Genes: SPYALAB49_000896 or SPYALAB49_000897 or SPYALAB49_000898

2. O3-acetyl-L-serine:thiosulfate 2-amino-2-carboxyethyltransferase (reducing, L-cysteine-forming) (MNXR15807_i), EC 2.5.1.47, 2.5.1.49, 4.2.99.8
   H(+) + thioredoxin + trioxidosulfanidosulfate(1-) + O-acetyl-L-serine zwitterion ⇌ thioredoxin disulfide + acetate + L-cysteine zwitterion + HSO(3)(-)  (intracellular)
   Genes: SPYALAB49_001370

3. Cystathionine L-homocysteine-lyase (deaminating) (MNXR14767_i), EC 4.4.1.8
   H2O + cystathionine ⇌ homocysteine zwitterion + NH4(+) + pyruvate  (intracellular)
   Genes: SPYALAB49_000183

4. pyruvate:NAD+ 2-oxidoreductase (CoA-acetylating) (MNXR4132_i), EC 1.2.1.-, 1.2.1.51, 1.2.4.1, 1.8.1.4, 2.3.1.12
   CoA + pyruvate + NAD(+) ⇌ NADH(2-) + CO(2) + acetyl-CoA(4-)  (intracellular)
   Genes: SPYALAB49_000778 or SPYALAB49_000779 or SPYALAB49_000780 or SPYALAB49_000781 or SPYALAB49_001559 or SPYALAB49_001725

5. Acetyl-CoA:carbon-dioxide ligase (ADP-forming) (MNXR48676_i), EC 6.4.1.2
   acetyl-CoA(4-) + Carboxybiotin-carboxyl-carrier protein ⇌ malonyl-CoA(5-) + Holo-[carboxylase]  (intracellular)
   Genes: SPYALAB49_001477 or SPYALAB49_001478 or SPYALAB49_001479 or SPYALAB49_001481

6. biotin-carboxyl-carrier-protein:carbon-dioxide ligase (ADP-forming) (MNXR48675_i), EC 6.3.4.14
   ATP + bicarbonate + Holo-[carboxylase] ⇌ Carboxybiotin-carboxyl-carrier protein + ADP + phosphate  (intracellular)
   Genes: SPYALAB49_001479 or SPYALAB49_001477 or SPYALAB49_001478 or SPYALAB49_001481

7. 2-Oxoglutarate dehydrogenase complex (MNXR595_i), EC 1.2.1.52, 1.2.4.2, 1.8.1.4, 2.3.1.61
   CoA + 2-oxoglutarate + NAD(+) ⇌ NADH(2-) + CO(2) + succinyl-CoA(5-)  (intracellular)
   Genes: SPYALAB49_000781

8. 2-oxoglutarate:[dihydrolipoyllysine-residue succinyltransferase]-lipoyllysine 2-oxidoreductase (decarboxylating, acceptor-succinylating) (MNXR48458_i), EC 1.2.4.2
   2 H(+) + 2-oxoglutarate + Enzyme N6-(lipoyl)lysine ⇌ CO(2) + [Dihydrolipoyllysine-residue succinyltransferase] S-succinyldihydrolipoyllysine  (intracellular)
   Genes: SPYALAB49_000781

9. BIOMASS_REACTION
   glycine + L-tyrosine zwitterion + L-aspartate(1-) + L-lysinium(1+) + L-threonine zwitterion + L-isoleucine zwitterion + L-leucine zwitterion + L-valine zwitterion + L-argininium(1+) + L-asparagine zwitterion + glutamate(1-) + L-glutamine zwitterion + L-proline + L-histidine zwitterion + L-alanine zwitterion + L-serine + L-cysteine zwitterion + L-methionine zwitterion + L-phenylalanine + L-tryptophan zwitterion + AMP + GMP(3-) + CMP + UMP(2-) + dAMP + dGMP(2-) + dCMP(2-) + dTMP + glycogen + ATP → ADP + phosphate + biomass  (biomass)